One subsystem of Lactobacillus plantarum strain MHO2.4 (Tjmoutinho/Lactobacillus), a genome-scale metabolic model of Lactiplantibacillus plantarum: 10 reactions and 15 genes.
The model file names no subsystems; reactions are grouped by the subsystem or pathway that their identifiers have in BiGG, VMH, KEGG or MetaCyc, so a group may be only a fragment of its pathway.

- ATP + Glucose-1-phosphate <-> PPi + ADPglucose in the cytosol. ATP:alpha-D-glucose-1-phosphate adenylyltransferase (EC 2.7.7.27), encoded by 1590_._336_._peg_._1408 and 1590_._336_._peg_._1409.
- Phosphate + TRHL <-> D-Glucose + beta-D-Glucose 1-phosphate in the cytosol. alpha,alpha-Trehalose:orthophosphate beta-D-glucosyltransferase (EC 2.4.1.64), encoded by 1590_._336_._peg_._1275 or 1590_._336_._peg_._93.
- Phosphate + Maltose <-> D-Glucose + beta-D-Glucose 1-phosphate in the cytosol. Maltose:phosphate 1-beta-D-glucosyltransferase (EC 2.4.1.8), encoded by 1590_._336_._peg_._1275 or 1590_._336_._peg_._93.
- H2O + Trehalose 6-phosphate <-> D-Glucose + D-glucose-6-phosphate in the cytosol. alpha,alpha-Trehalose-6-phosphate phosphoglucohydrolase (EC 3.2.1.122, 3.2.1.93), encoded by 1590_._336_._peg_._2159 or 1590_._336_._peg_._2349.
- H2O + Amylotriose <-> D-Glucose + Maltose in the cytosol. Maltodextrin glucosidase (maltotriose) (EC 2.4.1.8, 3.2.1.20), encoded by 1590_._336_._peg_._1265 or 1590_._336_._peg_._1268 or 1590_._336_._peg_._1282.
- H2O + Maltose -> 2 D-Glucose in the cytosol. maltose glucohydrolase (EC 3.2.1.20), encoded by (1590_._336_._peg_._1265 or 1590_._336_._peg_._1268 or 1590_._336_._peg_._1282) or 1590_._336_._peg_._1644 or 1590_._336_._peg_._1480.
- beta-D-Glucose 1-phosphate <-> beta-D-Glucose 6-phosphate in the cytosol. beta-D-Glucose 1-phosphate 1,6-phosphomutase (EC 5.4.2.6), encoded by (1590_._336_._peg_._1375 or 1590_._336_._peg_._1402) or (1590_._336_._peg_._1375 or 1590_._336_._peg_._1402).
- H2O + CELB -> 2 beta-D-Glucose in the cytosol. cellobiose glucohydrolase (EC 3.2.1.21), encoded by 1590_._336_._peg_._1482.
- H+ + Glucose-1-phosphate + 1,3-Bisphospho-D-glycerate <-> 3-Phosphoglycerate + alpha-D-glucose-1,6-biphosphate in the cytosol. 3-phospho-D-glyceroyl-phosphate:alpha-D-glucose-1-phosphate 6-phosphotransferase (EC 2.7.1.106), encoded by 1590_._336_._peg_._1750.
- H2O + CELB -> 2 D-Glucose in the cytosol. cellobiose glucohydrolase (EC 3.2.1.21, 3.2.1.74), encoded by 1590_._336_._peg_._1482.

Subsystem: Starch and sucrose metabolism